PlantCoreMetabolism v1.3.0 (cropsinsilico/tissue-specific-FBA-models): formylTHFbiosynthesisI
Organism: Zea mays
13 reactions and 29 genes.

reaction | equation | compartment | EC | gene rule | PMID
HOMOCYSMETB12-RXN:5-methyltetrahydrofolate--homocysteine S-methyltransferase | HOMO-CYS + 5-METHYL-THF -> Tetrahydrofolate + L-Methionine | plastid | 2.1.1.13 | - | -
FORMATETHFLIG-RXN:Formate--tetrahydrofolate ligase | 0.4 H+ [plastid] + Tetrahydrofolate [plastid] + 0.1 aATP [plastid] + 0.9 ATP [plastid] + Formate [plastid] -> 0.7 Pi [cytoplasm] + 0.8 ADP [plastid] + 10-FORMYL-THF [plastid] + 0.3 aPi [cytoplasm] + 0.2 aADP [plastid] | several | 6.3.4.3 | Zm00001d020669 | -
FORMYLTHFDEFORMYL-RXN:Formyltetrahydrofolate deformylase | H2O + 10-FORMYL-THF -> H+ + Formate + Tetrahydrofolate | plastid | 3.5.1.10 | Zm00001d048550 | -
GLYOHMETRANS-RXN:NIL | Tetrahydrofolate + L-Serine <-> H2O + Glycine + METHYLENE-THF | plastid | 2.1.2.1 | Zm00001d009738 or Zm00001d012247 or Zm00001d007237 or Zm00001d042661 or Zm00001d030859 or Zm00001d002554 or Zm00001d040457 or Zm00001d049234 | -
HOMOCYSMETB12-RXN:5-methyltetrahydrofolate--homocysteine S-methyltransferase | 5-METHYL-THF + HOMO-CYS -> L-Methionine + Tetrahydrofolate | cytoplasm | 2.1.1.13 | - | -
GLYOHMETRANS-RXN:NIL | Tetrahydrofolate + L-Serine <-> METHYLENE-THF + H2O + Glycine | cytoplasm | 2.1.2.1 | Zm00001d009738 or Zm00001d012247 or Zm00001d007237 or Zm00001d042661 or Zm00001d030859 or Zm00001d002554 or Zm00001d040457 or Zm00001d049234 | -
1.5.1.20-RXN:Methylenetetrahydrofolate reductase (NADPH) | METHYLENE-THF + H+ + NADH -> 5-METHYL-THF + NAD | cytoplasm | 1.5.1.20 | Zm00001d013002 or Zm00001d042247 or Zm00001d034602 or Zm00001d012999 | -
METHYLENETHFDEHYDROG-NADP-RXN:Methylenetetrahydrofolate dehydrogenase (NADP+) | METHYLENE-THF + NADP -> NADPH + 5-10-METHENYL-THF | cytoplasm | 1.5.1.5 | Zm00001d005614 or Zm00001d053900 or Zm00001d010867 | -
METHENYLTHFCYCLOHYDRO-RXN:Methenyltetrahydrofolate cyclohydrolase | 5-10-METHENYL-THF + H2O -> 10-FORMYL-THF + H+ | cytoplasm | 3.5.4.9 | Zm00001d010867 or Zm00001d053900 or Zm00001d005614 | -
DIHYDROFOLATEREDUCT-RXN:Dihydrofolate reductase | Dihydrofolate + H+ + NADPH -> Tetrahydrofolate + NADP | mitochondrion | 1.5.1.3 | Zm00001d007196 or Zm00001d030396 or Zm00001d050448 or Zm00001d049188 or Zm00001d007318 or Zm00001d003504 | -
GLYOHMETRANS-RXN:NIL | Tetrahydrofolate + L-Serine <-> METHYLENE-THF + H2O + Glycine | mitochondrion | 2.1.2.1 | Zm00001d009738 or Zm00001d012247 or Zm00001d007237 or Zm00001d042661 or Zm00001d030859 or Zm00001d002554 or Zm00001d040457 or Zm00001d049234 | -
GCVMULTI-RXN:NIL | Tetrahydrofolate + Glycine + NAD -> NADH + NH3 + CARBON-DIOXIDE + METHYLENE-THF | mitochondrion | - | Zm00001d053800 or Zm00001d015378 or Zm00001d019077 or Zm00001d000064 or Zm00001d047085 or Zm00001d048974 | -
THYMIDYLATESYN-RXN:Thymidylate synthase | METHYLENE-THF + dUMP -> dTMP + Dihydrofolate | mitochondrion | 2.1.1.45 | Zm00001d007318 or Zm00001d049188 or Zm00001d030396 or Zm00001d050448 | -

Genes: Zm00001d048550, Zm00001d020669, Zm00001d007196, Zm00001d030396, Zm00001d050448, Zm00001d049188, Zm00001d007318, Zm00001d003504, Zm00001d009738, Zm00001d012247, Zm00001d007237, Zm00001d042661, Zm00001d030859, Zm00001d002554, Zm00001d040457, Zm00001d049234, Zm00001d053800, Zm00001d015378, Zm00001d019077, Zm00001d000064, Zm00001d047085, Zm00001d048974, Zm00001d013002, Zm00001d042247, Zm00001d034602, Zm00001d012999, Zm00001d010867, Zm00001d053900, Zm00001d005614